Glycerophospholipid metabolism in an organism or community that the file does not name
Subsystem of SRR9220803.asm1 (Gibbons-Lab/2021_microbiome_course_data), a genome-scale metabolic model of an organism or community that the file does not name. It holds 88 reactions and 8 genes.
The model file names no subsystems; reactions are grouped by the subsystem or pathway that their identifiers have in BiGG, VMH, KEGG or MetaCyc, so a group may be only a fragment of its pathway.

- 2-Acyl-sn-glycero-3-phosphoethanolamine (n-C12:0) + ATP + Dodecanoate (n-C12:0) → AMP + Phosphatidylethanolamine (didodecanoyl, n-C12:0) + Diphosphate in the cytosol. 2-acyl-glycerophospho-ethanolamine acyltransferase (n-C12:0), encoded by k141_4_4.
- 2-Acyl-sn-glycero-3-phosphoethanolamine (n-C14:0) + ATP + Tetradecanoate (n-C14:0) → AMP + Phosphatidylethanolamine (ditetradecanoyl, n-C14:0) + Diphosphate in the cytosol. 2-acyl-glycerophospho-ethanolamine acyltransferase (n-C14:0), encoded by k141_4_4.
- 2-Acyl-sn-glycero-3-phosphoethanolamine (n-C16:0) + ATP + Hexadecanoate (n-C16:0) → AMP + Phosphatidylethanolamine (dihexadecanoyl, n-C16:0) + Diphosphate in the cytosol. 2-acyl-glycerophospho-ethanolamine acyltransferase (n-C16:0) (EC 2.3.1.40), encoded by k141_4_4.
- 2-Acyl-sn-glycero-3-phosphoethanolamine (n-C18:0) + ATP + Octadecanoate (n-C18:0) → AMP + Phosphatidylethanolamine (dioctadecanoyl, n-C18:0) + Diphosphate in the cytosol. 2-acyl-glycerophospho-ethanolamine acyltransferase (n-C18:0) (EC 2.3.1.40), encoded by k141_4_4.
- 2-Acyl-sn-glycero-3-phosphoethanolamine (n-C18:1) + ATP + Octadecenoate (n-C18:1) → AMP + Phosphatidylethanolamine (dioctadec-11-enoyl, n-C18:1) + Diphosphate in the cytosol. 2-acyl-glycerophospho-ethanolamine acyltransferase (n-C18:1), encoded by k141_4_4.
- 2-Acyl-sn-glycero-3-phosphoglycerol (n-C12:0) + ATP + Dodecanoate (n-C12:0) → AMP + Phosphatidylglycerol (didodecanoyl, n-C12:0) + Diphosphate in the cytosol. 2-acyl-glycerophospho-glycerol acyltransferase (n-C12:0), encoded by k141_4_4.
- 2-Acyl-sn-glycero-3-phosphoglycerol (n-C14:0) + ATP + Tetradecanoate (n-C14:0) → AMP + Phosphatidylglycerol (ditetradecanoyl, n-C14:0) + Diphosphate in the cytosol. 2-acyl-glycerophospho-glycerol acyltransferase (n-C14:0), encoded by k141_4_4.
- 2-Acyl-sn-glycero-3-phosphoglycerol (n-C16:0) + ATP + Hexadecanoate (n-C16:0) → AMP + Phosphatidylglycerol (dihexadecanoyl, n-C16:0) + Diphosphate in the cytosol. 2-acyl-glycerophospho-glycerol acyltransferase (n-C16:0), encoded by k141_4_4.
- 2 Phosphatidylglycerol (dihexadecanoyl, n-C16:0) ⇌ Cardiolipin (tetrahexadecanoyl, n-C16:0) + Glycerol in the cytosol. Cardiolipin synthase (n-C16:0), no gene assigned.
- CDP-1,2-dihexadecanoylglycerol + Phosphatidylglycerol (dihexadecanoyl, n-C16:0) ⇌ Cardiolipin (tetrahexadecanoyl, n-C16:0) + CMP + H+ in the cytosol. CLS, no gene assigned.
- 2-Acyl-sn-glycero-3-phosphoglycerol (n-C18:0) + ATP + Octadecanoate (n-C18:0) → AMP + Phosphatidylglycerol (dioctadecanoyl, n-C18:0) + Diphosphate in the cytosol. 2-acyl-glycerophospho-glycerol acyltransferase (n-C18:0), encoded by k141_4_4.
- 2-Acyl-sn-glycero-3-phosphoglycerol (n-C18:1) + ATP + Octadecenoate (n-C18:1) → AMP + Phosphatidylglycerol (dioctadec-11-enoyl, n-C18:1) + Diphosphate in the cytosol. 2-acyl-glycerophospho-glycerol acyltransferase (n-C18:1), encoded by k141_4_4.
- 1,2-Diacyl-sn-glycerol (ditetradecanoyl, n-C14:0) + ATP → ADP + H+ + 1,2-ditetradecanoyl-sn-glycerol 3-phosphate in the cytosol. Diacylglycerol kinase (n-C14:0), no gene assigned.
- CTP + H+ + 1,2-ditetradecanoyl-sn-glycerol 3-phosphate → CDP-1,2-ditetradecanoylglycerol + Diphosphate in the cytosol. CDP-diacylglycerol synthetase (n-C14:0) (EC 2.7.7.41), encoded by k141_15_76.
- CDP-1,2-ditetradecanoylglycerol + Glycerol 3-phosphate → CMP + H+ + Phosphatidylglycerophosphate (ditetradecanoyl, n-C14:0) in the cytosol. Phosphatidylglycerol synthase (n-C14:0), encoded by k141_14_12 or k141_15_87.
- 1,2-Diacyl-sn-glycerol (ditetradec-7-enoyl, n-C14:1) + ATP → ADP + H+ + 1,2-ditetradec-7-enoyl-sn-glycerol 3-phosphate in the cytosol. Diacylglycerol kinase (n-C14:1), no gene assigned.
- CTP + H+ + 1,2-ditetradec-7-enoyl-sn-glycerol 3-phosphate → CDP-1,2-ditetradec-7-enoylglycerol + Diphosphate in the cytosol. CDP-diacylglycerol synthetase (n-C14:1) (EC 2.7.7.41), encoded by k141_15_76.
- CDP-1,2-ditetradec-7-enoylglycerol + Glycerol 3-phosphate → CMP + H+ + Phosphatidylglycerophosphate (ditetradec-7-enoyl, n-C14:1) in the cytosol. Phosphatidylglycerol synthase (n-C14:1), encoded by k141_14_12 or k141_15_87.
- 1,2-Diacyl-sn-glycerol (dihexadecanoyl, n-C16:0) + ATP → ADP + H+ + 1,2-dihexadecanoyl-sn-glycerol 3-phosphate in the cytosol. Diacylglycerol kinase (n-C16:0) (EC 2.7.1.107), no gene assigned.
- CTP + H+ + 1,2-dihexadecanoyl-sn-glycerol 3-phosphate → CDP-1,2-dihexadecanoylglycerol + Diphosphate in the cytosol. CDP-diacylglycerol synthetase (n-C16:0) (EC 2.7.7.41), encoded by k141_15_76.
- CDP-1,2-dihexadecanoylglycerol + H2O → CMP + 2 H+ + 1,2-dihexadecanoyl-sn-glycerol 3-phosphate in the cytosol. CDP-Diacylglycerol pyrophostatase (n-C16:0) (EC 3.6.1.26), no gene assigned.
- CDP-1,2-dihexadecanoylglycerol + Glycerol 3-phosphate → CMP + H+ + Phosphatidylglycerophosphate (dihexadecanoyl, n-C16:0) in the cytosol. Phosphatidylglycerol synthase (n-C16:0) (EC 2.7.8.5), encoded by k141_14_12 or k141_15_87.
- H2O + Phosphatidylglycerophosphate (dihexadecanoyl, n-C16:0) → Phosphatidylglycerol (dihexadecanoyl, n-C16:0) + Phosphate in the cytosol. Phosphatidylglycerol phosphate phosphatase (n-C16:0) (EC 3.1.3.27), encoded by k141_13_23.
- 1,2-Diacyl-sn-glycerol (dihexadec-9-enoyl, n-C16:1) + ATP → ADP + H+ + 1,2-dihexadec-9-enoyl-sn-glycerol 3-phosphate in the cytosol. Diacylglycerol kinase (n-C16:1), no gene assigned.
- CTP + H+ + 1,2-dihexadec-9-enoyl-sn-glycerol 3-phosphate → CDP-1,2-dihexadec-9-enoylglycerol + Diphosphate in the cytosol. CDP-diacylglycerol synthetase (n-C16:1) (EC 2.7.7.41), encoded by k141_15_76.
- CDP-1,2-dihexadec-9-enoylglycerol + Glycerol 3-phosphate → CMP + H+ + Phosphatidylglycerophosphate (dihexadec-9-enoyl, n-C16:1) in the cytosol. Phosphatidylglycerol synthase (n-C16:1) (EC 2.7.8.5), encoded by k141_14_12 or k141_15_87.
- 1,2-Diacyl-sn-glycerol (dioctadecanoyl, n-C18:0) + ATP → ADP + H+ + 1,2-dioctadecanoyl-sn-glycerol 3-phosphate in the cytosol. Diacylglycerol kinase (n-C18:0), no gene assigned.
- CTP + H+ + 1,2-dioctadecanoyl-sn-glycerol 3-phosphate → CDP-1,2-dioctadecanoylglycerol + Diphosphate in the cytosol. CDP-diacylglycerol synthetase (n-C18:0) (EC 2.7.7.41), encoded by k141_15_76.
- CDP-1,2-dioctadecanoylglycerol + Glycerol 3-phosphate → CMP + H+ + Phosphatidylglycerophosphate (dioctadecanoyl, n-C18:0) in the cytosol. Phosphatidylglycerol synthase (n-C18:0) (EC 2.7.8.5), encoded by k141_14_12 or k141_15_87.
- 1,2-Diacyl-sn-glycerol (dioctadec-11-enoyl, n-C18:1) + ATP → ADP + H+ + 1,2-dioctadec-11-enoyl-sn-glycerol 3-phosphate in the cytosol. Diacylglycerol kinase (n-C18:1), no gene assigned.
- CTP + H+ + 1,2-dioctadec-11-enoyl-sn-glycerol 3-phosphate → CDP-1,2-dioctadec-11-enoylglycerol + Diphosphate in the cytosol. CDP-diacylglycerol synthetase (n-C18:1) (EC 2.7.7.41), encoded by k141_15_76.
- CDP-1,2-dioctadec-11-enoylglycerol + Glycerol 3-phosphate → CMP + H+ + Phosphatidylglycerophosphate (dioctadec-11-enoyl, n-C18:1) in the cytosol. Phosphatidylglycerol synthase (n-C18:1) (EC 2.7.8.5), encoded by k141_14_12 or k141_15_87.
- Dihydroxyacetone phosphate + H+ + Nicotinamide adenine dinucleotide - reduced ⇌ Glycerol 3-phosphate + Nicotinamide adenine dinucleotide in the cytosol. Glycerol 3 phosphate dehydrogenase  NAD (EC 1.1.1.8, 1.1.1.94), encoded by k141_27_26.
- Dodecanoyl-ACP (n-C12:0ACP) + Glycerol 3-phosphate → 1-dodecanoyl-sn-glycerol 3-phosphate + Acyl carrier protein in the cytosol. Glycerol-3-phosphate acyltransferase (C12:0) (EC 2.3.1.15), no gene assigned.
- 1-dodecanoyl-sn-glycerol 3-phosphate + Dodecanoyl-ACP (n-C12:0ACP) → Acyl carrier protein + 1,2-didodecanoyl-sn-glycerol 3-phosphate in the cytosol. 1-tetradecanoyl-sn-glycerol 3-phosphate O-acyltransferase (n-C12:0) (EC 2.3.1.51), encoded by k141_14_2.
- CTP + H+ + 1,2-didodecanoyl-sn-glycerol 3-phosphate → CDP-1,2-didodecanoylglycerol + Diphosphate in the cytosol. CDP-diacylglycerol synthetase (n-C12:0) (EC 2.7.7.41), encoded by k141_15_76.
- CDP-1,2-didodecanoylglycerol + Glycerol 3-phosphate → CMP + H+ + Phosphatidylglycerophosphate (didodecanoyl, n-C12:0) in the cytosol. Phosphatidylglycerol synthase (n-C12:0) (EC 2.7.8.5), encoded by k141_14_12 or k141_15_87.
- Glycerol 3-phosphate + Cis-tetradec-7-enoyl-[acyl-carrier protein] (n-C14:1) → 1-tetradec-7-enoyl-sn-glycerol 3-phosphate + Acyl carrier protein in the cytosol. Glycerol-3-phosphate acyltransferase (C14:1) (EC 2.3.1.15), no gene assigned.
- 1-tetradec-7-enoyl-sn-glycerol 3-phosphate + Cis-tetradec-7-enoyl-[acyl-carrier protein] (n-C14:1) → Acyl carrier protein + 1,2-ditetradec-7-enoyl-sn-glycerol 3-phosphate in the cytosol. 1-tetradec-7-enoyl-sn-glycerol 3-phosphate O-acyltransferase (n-C14:1) (EC 2.3.1.51), encoded by k141_14_2.
- Glycerol 3-phosphate + Cis-hexadec-9-enoyl-[acyl-carrier protein] (n-C16:1) → 1-hexadec-9-enoyl-sn-glycerol 3-phosphate + Acyl carrier protein in the cytosol. Glycerol-3-phosphate acyltransferase (C16:1) (EC 2.3.1.15), no gene assigned.
- 1-hexadec-9-enoyl-sn-glycerol 3-phosphate + Cis-hexadec-9-enoyl-[acyl-carrier protein] (n-C16:1) → Acyl carrier protein + 1,2-dihexadec-9-enoyl-sn-glycerol 3-phosphate in the cytosol. 1-hexadec-7-enoyl-sn-glycerol 3-phosphate O-acyltransferase (n-C16:1) (EC 2.3.1.51), encoded by k141_14_2.
- Sn-Glycero-3-phosphocholine + H2O → Choline + Glycerol 3-phosphate + H+ in the cytosol. Glycerophosphodiester phosphodiesterase (Glycerophosphocholine) (EC 3.1.4.2, 3.1.4.46), encoded by k141_19_46.
- Sn-Glycero-3-phosphoethanolamine + H2O → Ethanolamine + Glycerol 3-phosphate + H+ in the cytosol. Glycerophosphodiester phosphodiesterase (Glycerophosphoethanolamine) (EC 3.1.4.2, 3.1.4.46), encoded by k141_19_46.
- Sn-Glycero-3-phospho-1-inositol + H2O → Glycerol 3-phosphate + H+ + Myo-Inositol in the cytosol. Glycerophosphodiester phosphodiesterase (Glycerophosphoinositol) (EC 3.1.4.44), encoded by k141_19_46.
- 2-Acyl-sn-glycero-3-phosphoglycerol (n-C14:1) + H2O → Glycerophosphoglycerol + H+ + Tetradecenoate (n-C14:1) in the cytosol. Lysophospholipase L2 (2-acylglycerophosphoglycerol, n-C14:1), no gene assigned.
- Glycerophosphoglycerol + H2O → Glycerol 3-phosphate + Glycerol + H+ in the cytosol. Glycerophosphodiester phosphodiesterase (Glycerophosphoglycerol) (EC 3.1.4.46), encoded by k141_19_46.
- 2-Acyl-sn-glycero-3-phosphoethanolamine (n-C14:1) + ATP + Tetradecenoate (n-C14:1) → AMP + Phosphatidylethanolamine (ditetradec-7-enoyl, n-C14:1) + Diphosphate in the cytosol. 2-acyl-glycerophospho-ethanolamine acyltransferase (n-C14:1), encoded by k141_4_4.
- 2-Acyl-sn-glycero-3-phosphoglycerol (n-C14:1) + ATP + Tetradecenoate (n-C14:1) → AMP + Phosphatidylglycerol (ditetradec-7-enoyl, n-C14:1) + Diphosphate in the cytosol. 2-acyl-glycerophospho-glycerol acyltransferase (n-C14:1), encoded by k141_4_4.
- 2-Acyl-sn-glycero-3-phosphoglycerol (n-C16:1) + H2O → Glycerophosphoglycerol + H+ + Hexadecenoate (n-C16:1) in the cytosol. Lysophospholipase L2 (2-acylglycerophosphoglycerol, n-C16:1), no gene assigned.
- 2-Acyl-sn-glycero-3-phosphoethanolamine (n-C16:1) + ATP + Hexadecenoate (n-C16:1) → AMP + Phosphatidylethanolamine (dihexadec-9enoyl, n-C16:1) + Diphosphate in the cytosol. 2-acyl-glycerophospho-ethanolamine acyltransferase (n-C16:1), encoded by k141_4_4.
- 2-Acyl-sn-glycero-3-phosphoglycerol (n-C16:1) + ATP + Hexadecenoate (n-C16:1) → AMP + Phosphatidylglycerol (dihexadec-9-enoyl, n-C16:1) + Diphosphate in the cytosol. 2-acyl-glycerophospho-glycerol acyltransferase (n-C16:1), encoded by k141_4_4.
- H2O + 1,2-ditetradec-7-enoyl-sn-glycerol 3-phosphate → 1,2-Diacyl-sn-glycerol (ditetradec-7-enoyl, n-C14:1) + Phosphate in the periplasm. Phosphatidate phosphatase (periplasmic, n-C14:1), no gene assigned.
- H2O + 1,2-dihexadecanoyl-sn-glycerol 3-phosphate → 1,2-Diacyl-sn-glycerol (dihexadecanoyl, n-C16:0) + Phosphate in the periplasm. Phosphatidate phosphatase (periplasmic, n-C16:0) (EC 3.1.3.4), no gene assigned.
- H2O + 1,2-dihexadec-9-enoyl-sn-glycerol 3-phosphate → 1,2-Diacyl-sn-glycerol (dihexadec-9-enoyl, n-C16:1) + Phosphate in the periplasm. Phosphatidate phosphatase (periplasmic, n-C16:1), no gene assigned.
- H2O + Phosphatidylglycerophosphate (didodecanoyl, n-C12:0) → Phosphatidylglycerol (didodecanoyl, n-C12:0) + Phosphate in the periplasm. Phosphatidylglycerol phosphate phosphatase (periplasm, n-C14:0) (EC 3.1.3.27), no gene assigned.
- H2O + Phosphatidylglycerol (didodecanoyl, n-C12:0) → 2-Acyl-sn-glycero-3-phosphoglycerol (n-C12:0) + Dodecanoate (n-C12:0) + H+ in the periplasm. Phospholipase A1 (phosphatidylglycerol, n-C12:0) (periplasm), no gene assigned.
- H2O + Phosphatidylglycerol (didodecanoyl, n-C12:0) → 1-Acyl-sn-glycero-3-phosphoglycerol (n-C12:0) + Dodecanoate (n-C12:0) + H+ in the periplasm. Phospholipase A2 (phosphatidylglycerol, n-C12:0) (periplasm), no gene assigned.
- 1-Acyl-sn-glycero-3-phosphoglycerol (n-C12:0) + H2O → Dodecanoate (n-C12:0) + Glycerophosphoglycerol + H+ in the periplasm. Lysophospholipase L1 (2-acylglycerophosphoglycerol, n-C12:0) (periplasm), no gene assigned.
- H2O + Phosphatidylglycerophosphate (ditetradecanoyl, n-C14:0) → Phosphatidylglycerol (ditetradecanoyl, n-C14:0) + Phosphate in the periplasm. Phosphatidylglycerol phosphate phosphatase (periplasm, n-C14:0), no gene assigned.
- 2 Phosphatidylglycerol (ditetradecanoyl, n-C14:0) ⇌ Cardiolipin (tetratetradecanoyl, n-C14:0) + Glycerol in the periplasm. Cardiolipin synthase (periplasmic, n-C14:0), no gene assigned.
- Cardiolipin (tetratetradecanoyl, n-C14:0) + H2O → H+ + 1,2-ditetradecanoyl-sn-glycerol 3-phosphate + Phosphatidylglycerol (ditetradecanoyl, n-C14:0) in the periplasm. Cardiolipin hydrolase (periplasm, n-C14:0), no gene assigned.
- H2O + 1,2-ditetradecanoyl-sn-glycerol 3-phosphate → 1,2-Diacyl-sn-glycerol (ditetradecanoyl, n-C14:0) + Phosphate in the periplasm. Phosphatidate phosphatase (periplasmic, n-C14:0), no gene assigned.
- H2O + Phosphatidylglycerol (ditetradecanoyl, n-C14:0) → 2-Acyl-sn-glycero-3-phosphoglycerol (n-C14:0) + H+ + Tetradecanoate (n-C14:0) in the periplasm. Phospholipase A1 (phosphatidylglycerol, n-C14:0) (periplasm), no gene assigned.
- 2 Phosphatidylglycerol (dioctadecanoyl, n-C18:0) ⇌ Cardiolipin (tetraoctadecanoyl, n-C18:0) + Glycerol in the periplasm. Cardiolipin synthase (periplasmic, n-C18:0), no gene assigned.
- Cardiolipin (tetraoctadecanoyl, n-C18:0) + H2O → H+ + 1,2-dioctadecanoyl-sn-glycerol 3-phosphate + Phosphatidylglycerol (dioctadecanoyl, n-C18:0) in the periplasm. Cardiolipin hydrolase (periplasm, n-C18:0), no gene assigned.
- H2O + 1,2-dioctadecanoyl-sn-glycerol 3-phosphate → 1,2-Diacyl-sn-glycerol (dioctadecanoyl, n-C18:0) + Phosphate in the periplasm. Phosphatidate phosphatase (periplasmic, n-C18:0), no gene assigned.
- H2O + Phosphatidylglycerol (dioctadecanoyl, n-C18:0) → 2-Acyl-sn-glycero-3-phosphoglycerol (n-C18:0) + H+ + Octadecanoate (n-C18:0) in the periplasm. Phospholipase A1 (phosphatidylglycerol, n-C18:0) (periplasm), no gene assigned.
- 2 Phosphatidylglycerol (dioctadec-11-enoyl, n-C18:1) ⇌ Cardiolipin (tetraoctadec-11-enoyl, n-C18:1) + Glycerol in the periplasm. Cardiolipin synthase (periplasmic, n-C18:1), no gene assigned.
- Cardiolipin (tetraoctadec-11-enoyl, n-C18:1) + H2O → H+ + 1,2-dioctadec-11-enoyl-sn-glycerol 3-phosphate + Phosphatidylglycerol (dioctadec-11-enoyl, n-C18:1) in the periplasm. Cardiolipin hydrolase (periplasm, n-C18:1), no gene assigned.
- H2O + 1,2-dioctadec-11-enoyl-sn-glycerol 3-phosphate → 1,2-Diacyl-sn-glycerol (dioctadec-11-enoyl, n-C18:1) + Phosphate in the periplasm. Phosphatidate phosphatase (periplasmic, n-C18:1), no gene assigned.
- H2O + Phosphatidylglycerol (dioctadec-11-enoyl, n-C18:1) → 2-Acyl-sn-glycero-3-phosphoglycerol (n-C18:1) + H+ + Octadecenoate (n-C18:1) in the periplasm. Phospholipase A1 (phosphatidylglycerol, n-C18:1) (periplasm), no gene assigned.
- H2O + Phosphatidylglycerophosphate (ditetradec-7-enoyl, n-C14:1) → Phosphatidylglycerol (ditetradec-7-enoyl, n-C14:1) + Phosphate in the periplasm. Phosphatidylglycerol phosphate phosphatase (periplasm, n-C14:1), no gene assigned.
- H2O + Phosphatidylglycerol (ditetradec-7-enoyl, n-C14:1) → 2-Acyl-sn-glycero-3-phosphoglycerol (n-C14:1) + H+ + Tetradecenoate (n-C14:1) in the periplasm. Phospholipase A1 (phosphatidylglycerol, n-C14:1) (periplasm), no gene assigned.
- H2O + Phosphatidylglycerophosphate (dihexadecanoyl, n-C16:0) → Phosphatidylglycerol (dihexadecanoyl, n-C16:0) + Phosphate in the periplasm. Phosphatidylglycerol phosphate phosphatase (periplasm, n-C16:0) (EC 3.1.3.27), no gene assigned.
- H2O + Phosphatidylglycerol (dihexadecanoyl, n-C16:0) → 2-Acyl-sn-glycero-3-phosphoglycerol (n-C16:0) + H+ + Hexadecanoate (n-C16:0) in the periplasm. Phospholipase A1 (phosphatidylglycerol, n-C16:0) (periplasm), no gene assigned.
- H2O + Phosphatidylglycerophosphate (dihexadec-9-enoyl, n-C16:1) → Phosphatidylglycerol (dihexadec-9-enoyl, n-C16:1) + Phosphate in the periplasm. Phosphatidylglycerol phosphate phosphatase (periplasm, n-C16:1) (EC 3.1.3.27), no gene assigned.
- H2O + Phosphatidylglycerol (dihexadec-9-enoyl, n-C16:1) → 2-Acyl-sn-glycero-3-phosphoglycerol (n-C16:1) + H+ + Hexadecenoate (n-C16:1) in the periplasm. Phospholipase A1 (phosphatidylglycerol, n-C16:1) (periplasm), no gene assigned.
- H2O + Phosphatidylglycerophosphate (dioctadecanoyl, n-C18:0) → Phosphatidylglycerol (dioctadecanoyl, n-C18:0) + Phosphate in the periplasm. Phosphatidylglycerol phosphate phosphatase (periplasm, n-C18:0) (EC 3.1.3.27), no gene assigned.
- H2O + Phosphatidylglycerophosphate (dioctadec-11-enoyl, n-C18:1) → Phosphatidylglycerol (dioctadec-11-enoyl, n-C18:1) + Phosphate in the periplasm. Phosphatidylglycerol phosphate phosphatase (periplasm, n-C18:1) (EC 3.1.3.27), no gene assigned.
- H2O + Phosphatidylethanolamine (didodecanoyl, n-C12:0) → 2-Acyl-sn-glycero-3-phosphoethanolamine (n-C12:0) + Dodecanoate (n-C12:0) + H+ in the periplasm. Phospholipase A1 (phosphatidylethanolamine, n-C12:0) (periplasm), no gene assigned.
- H2O + Phosphatidylethanolamine (ditetradecanoyl, n-C14:0) → 2-Acyl-sn-glycero-3-phosphoethanolamine (n-C14:0) + H+ + Tetradecanoate (n-C14:0) in the periplasm. Phospholipase A1 (phosphatidylethanolamine, n-C14:0) (periplasm), no gene assigned.
- H2O + Phosphatidylethanolamine (ditetradec-7-enoyl, n-C14:1) → 2-Acyl-sn-glycero-3-phosphoethanolamine (n-C14:1) + H+ + Tetradecenoate (n-C14:1) in the periplasm. Phospholipase A1 (phosphatidylethanolamine, n-C14:1) (periplasm), no gene assigned.
- H2O + Phosphatidylethanolamine (dihexadecanoyl, n-C16:0) → 2-Acyl-sn-glycero-3-phosphoethanolamine (n-C16:0) + H+ + Hexadecanoate (n-C16:0) in the periplasm. Phospholipase A1 (phosphatidylethanolamine, n-C16:0) (periplasm) (EC 3.1.1.32), no gene assigned.
- H2O + Phosphatidylethanolamine (dihexadec-9enoyl, n-C16:1) → 2-Acyl-sn-glycero-3-phosphoethanolamine (n-C16:1) + H+ + Hexadecenoate (n-C16:1) in the periplasm. Phospholipase A1 (phosphatidylethanolamine, n-C16:1) (periplasm), no gene assigned.
- H2O + Phosphatidylethanolamine (dioctadecanoyl, n-C18:0) → 2-Acyl-sn-glycero-3-phosphoethanolamine (n-C18:0) + H+ + Octadecanoate (n-C18:0) in the periplasm. Phospholipase A1 (phosphatidylethanolamine, n-C18:0) (periplasm) (EC 3.1.1.32), no gene assigned.
- H2O + Phosphatidylethanolamine (dioctadec-11-enoyl, n-C18:1) → 2-Acyl-sn-glycero-3-phosphoethanolamine (n-C18:1) + H+ + Octadecenoate (n-C18:1) in the periplasm. Phospholipase A1 (phosphatidylethanolamine, n-C18:1) (periplasm), no gene assigned.
- H2O + 1,2-didodecanoyl-sn-glycerol 3-phosphate → 1-dodecanoyl-sn-glycerol 3-phosphate + Dodecanoate (n-C12:0) + H+ in the periplasm. Phospholipase A2 (phosphatidate, n-C12:0) (periplasm) (EC 3.1.1.4), no gene assigned.
- 1-dodecanoyl-sn-glycerol 3-phosphate + H2O → Dodecanoate (n-C12:0) + Glycerol 3-phosphate + H+ in the periplasm. Lysophospholipase L1 (2-acylglycerophosphotidate, n-C12:0) (periplasm) (EC 3.1.1.5), no gene assigned.